Path2Models BMID000000141661: Selenocompound metabolism
Organism: Yersinia pseudotuberculosis serotype I (strain IP32953)
12 reactions and 15 genes.
The model assigns no subsystems; reactions are grouped by the KEGG pathway of their KEGG reaction, so a group may be only a fragment of its pathway. Arrows are two-way because the pipeline did not curate directions.

reaction | equation | compartment | EC | gene rule | PMID
Hydrogen selenide:NADP+ oxidoreductase | 2 H(+) + 3 H2O + 3 NADP(+) + hydrogen selenide <-> 5 H(+) + selenous acid + 3 NADPH | intracellular | 1.8.1.2, 1.8.1.9 | YPTB1399 | -
ATP:selenide, water phosphotransferase | H2O + ATP + hydrogen selenide <-> H(+) + selenophosphate + AMP + phosphate | intracellular | 2.7.9.3 | YPTB2090 | -
selenophosphate:L-seryl-tRNASec selenium transferase | H(+) + phosphate + L-selenocysteinyl-tRNA(Sec) <-> selenophosphate + L-seryl-tRNA(Sec) | intracellular | 2.9.1.1 | YPTB3931 | -
L-selenocysteine selenide-lyase (L-alanine-forming) | H(+) + L-alanine zwitterion + an oxidized electron acceptor + hydrogen selenide <-> AH2 + L-selenocysteine zwitterion | intracellular | 4.4.1.16 | YPTB0557 or YPTB2310 | -
O-phosphorylhomoserine:selenocysteine Se-(3-amino-3-carboxypropyl)transferase | H(+) + O-phosphonato-L-homoserine(2-) + L-selenocysteine zwitterion <-> H(+) + L-selenocystathionine + phosphate | intracellular | 2.5.1.-, 2.5.1.48 | YPTB0105 | -
O4-succinyl-L-homoserine:L-selenocysteine Se-(3-amino-3-carboxypropyl)transferase | H(+) + L-selenocystathionine + succinate(2-) <-> L-selenocysteine zwitterion + O-succinyl-L-homoserinate(1-) | intracellular | 2.5.1.48 | YPTB0105 | -
Selenocystathionine L-homocysteine-lyase (deaminating) | 2 H(+) + NH4(+) + pyruvate + selenohomocysteine <-> 2 H(+) + L-selenocystathionine + H2O | intracellular | 4.4.1.8 | YPTB0335 or YPTB2200 or YPTB2726 or YPTB3384 | -
ATP:selenate adenylyltransferase | 2 H(+) + selenic acid + ATP <-> 2 H(+) + diphosphate(3-) + adenosine 5'-phosphoselenate | intracellular | 2.7.7.4 | YPTB0765 or YPTB0766 | -
Selenomethionine:tRNAMet ligase (AMP-forming) | diphosphate(3-) + AMP + Sem-tRNA(Met) <-> L-selenomethionine + ATP + tRNA(Met) | intracellular | 6.1.1.10 | YPTB1534 | -
5-methyltetrahydropteroyltri-L-glutamate:L-selenohomocysteine Se-methyltransferase | 5 H(+) + L-selenomethionine + tetrahydropteroyltri-L-glutamate(4-) <-> 5 H(+) + selenohomocysteine + 5-methyltetrahydropteroyltri-L-glutamate(4-) | intracellular | 2.1.1.13, 2.1.1.14 | YPTB0248 or YPTB3653 | -
Se-methyl-L-selenocysteine methaneselenol-lyase (deaminating; pyruvate-forming) | H2O + Se-methyl-L-selenocysteine zwitterion <-> NH4(+) + pyruvate + methylselenol | intracellular | 4.4.1.16 | YPTB0557 or YPTB2310 | -
methaneselenol:NADP+ oxidoreductase | 2 H2O + 2 NADP(+) + methylselenol <-> 2 H(+) + Methylselenic acid + 2 NADPH | intracellular | 1.8.1.9 | YPTB1399 | -

Genes: YPTB1399, YPTB2090, YPTB1534, YPTB0105, YPTB0557, YPTB2310, YPTB0765, YPTB0766, YPTB3931, YPTB0335, YPTB2200, YPTB2726, YPTB3384, YPTB0248, YPTB3653